One subsystem of TBepi3475_SEED_model (celawson87/reverseEcology), a genome-scale metabolic model of an organism or community that the file does not name: 8 reactions and 5 genes.
The model file names no subsystems; reactions are grouped by the subsystem or pathway that their identifiers have in BiGG, VMH, KEGG or MetaCyc, so a group may be only a fragment of its pathway.

- 5-Amino-6--5-phosphoribitylaminouracil + NADP <=> H+ + 5-Amino-6--5-phosphoribosylaminouracil + NADPH in the cytosol_0. 5-amino-6-(5-phosphoribitylamino)uracil:NADP+ 1'-oxidoreductase (EC 1.1.1.193), encoded by TBepi3475_CDS_246.
- 3 H2O + GTP => 2,5-Diamino-6-(5'-phosphoribosylamino)-4-pyrimidineone + H+ + PPi + Formate in the cytosol_0. GTP 7,8-8,9-dihydrolase (pyrophosphate-forming) (EC 3.5.4.25), encoded by TBepi3475_CDS_244.
- 2,5-Diamino-6-(5'-phosphoribosylamino)-4-pyrimidineone + H+ + H2O => 5-Amino-6--5-phosphoribosylaminouracil + NH3 in the cytosol_0. 2,5-Diamino-6-hydroxy-4-(5-phosphoribosylamino)-pyrimidine (EC 3.5.4.26), encoded by TBepi3475_CDS_246 and TBepi3475_CDS_246.
- D-Ribulose5-phosphate => H+ + 3-4-dihydroxy-2-butanone4-phosphate + Formate in the cytosol_0. 3,4-Dihydroxy-2-butanone 4-phosphate synthase (EC 4.1.99.12), encoded by TBepi3475_CDS_244 and TBepi3475_CDS_244.
- 4--1-D-Ribitylamino-5-aminouracil + 3-4-dihydroxy-2-butanone4-phosphate <=> 6-7-Dimethyl-8--1-D-ribityllumazine + H+ + 2 H2O + Phosphate in the cytosol_0. 6,7-Dimethyl-8-(1-D-ribityl)lumazine:6,7-dimethyl-8-(1-D-ribityl) (EC 2.5.1.9), encoded by TBepi3475_CDS_490.
- 2 6-7-Dimethyl-8--1-D-ribityllumazine => 4--1-D-Ribitylamino-5-aminouracil + Riboflavin in the cytosol_0. 6,7-Dimethyl-8-(1-D-ribityl)lumazine:6,7-dimethyl-8-(1-D-ribityl) (EC 2.5.1.9), encoded by TBepi3475_CDS_245.
- ATP + Riboflavin <=> FMN + ADP in the cytosol_0. ATP:riboflavin 5'-phosphotransferase (EC 2.7.1.26), encoded by TBepi3475_CDS_129 and TBepi3475_CDS_129.
- ATP + FMN => FAD + PPi in the cytosol_0. ATP:FMN adenylyltransferase (EC 2.7.7.2), encoded by TBepi3475_CDS_129 and TBepi3475_CDS_129.

Genes: TBepi3475_CDS_245, TBepi3475_CDS_246, TBepi3475_CDS_129, TBepi3475_CDS_244, TBepi3475_CDS_490

Subsystem: Riboflavin metabolism